Drug metabolism - cytochrome P450 in Dorea sp. CAG:317 (metagenomic species pangenome msp_0232)
Subsystem of Gut microbiome atlas model msp_0232, a genome-scale metabolic model of Dorea sp. CAG:317 (metagenomic species pangenome msp_0232). It holds 3 reactions.
The model file names no subsystems; reactions are grouped by the subsystem or pathway that their identifiers have in BiGG, VMH, KEGG or MetaCyc, so a group may be only a fragment of its pathway.

reaction | equation | compartment | EC | gene rule | PMID
rxn11809: alcophosphamide:NAD+ oxidoreductase | NADH + H+ + Aldophosphamide ⇌ NAD + Alcophosphamide | cytosol | 1.1.1.1 | - | -
rxn11834: 2-phenyl-1,3-propanediol monocarbamate:NAD+ oxidoreductase | NADH + H+ + 3-Carbamoyl-2-phenylpropionaldehyde → NAD + 2-Phenyl-1,3-propanediol monocarbamate | cytosol | 1.1.1.1 | - | -
rxn11838: 4-hydroxy-5-phenyltetrahydro-1,3-oxazin-2-one:NAD+ oxidoreductase | NADH + H+ + 5-Phenyl-1,3-oxazinane-2,4-dione → NAD + 4-Hydroxy-5-phenyltetrahydro-1,3-oxazin-2-one | cytosol | 1.1.1.1 | - | -